A KEGG organism pathway
Organism: Neisseria gonorrhoeae FA 1090 (Prokaryotes > Bacteria > Betaproteobacteria > Neisseria)
Genes are placed on KEGG's reference pathway by orthology. The organism may not use every step.

Reactions:
  Sulfate => Adenylyl sulfate. ATP + Sulfate <=> Diphosphate + Adenylyl sulfate (R00529, EC 2.7.7.4). Catalysed by sulfate adenylyltransferase subunit 1: NGO_0806.
  Hydrogen sulfide => L-Cysteine. O-Acetyl-L-serine + Hydrogen sulfide <=> L-Cysteine + Acetate (R00897, EC 2.5.1.47). Catalysed by cysteine synthase: NGO_0340.

Name of this pathway: Sulfur cycle - Neisseria gonorrhoeae FA 1090
KEGG pathway ngo01320
Class: Pathway map

Sulfur is one of the six most common chemical elements CHNOPS that constitute living organisms. This map shows a biogeochemical cycle of sulfur compounds and how different microorganisms are responsible for chemical transformations under different environments including atmospheric, hydrospheric and lithospheric environments. Details of chemical reactions and responsible enzymes are shown in map00920 for Sulfur metabolism. Here chemical transformations are represented by KEGG modules, including sulfur reduction from elemental sulfur to hydrogen sulfide by sulfur-reducing bacteria and archaea, sulfide oxidation from hydrogen sulfide to elemental sulfur by sulfur-oxidizing phototrophs, sulfur oxidataion from thiosulfate to sulfate by sulfur-oxidizing chemotrophs, dissimilatory sulfate reduction by sulfate-reducing bacteria and archaea, and assimilatory sulfate reduction by both prokaryotes and eukaryotes excluding animals.

Modules complete in this genome:
  Cysteine biosynthesis, serine => cysteine (M00021)
